Cardiolipin Biosynthesis CL(i-13:0/a-25:0/i-16:0/i-17:0)[rac] (SMP0427762)

Organism: Mus musculus
Category: Metabolite Pathway / Metabolic

Description:
Cardiolipin (CL) is an important component of the inner mitochondrial membrane where it constitutes about 20% of the total lipid composition. It is essential for the optimal function of numerous enzymes that are involved in mitochondrial energy metabolism (Wikipedia). Cardiolipin biosynthesis occurs mainly in the mitochondria, but there also exists an alternative synthesis route for CDP-diacylglycerol that takes place in the endoplasmic reticulum. This second route may supplement this pathway. All membrane-localized enzymes are coloured dark green in the image. First, dihydroxyacetone phosphate (or glycerone phosphate) from glycolysis is used by the cytosolic enzyme glycerol-3-phosphate dehydrogenase [NAD(+)] to synthesize sn-glycerol 3-phosphate. Second, the mitochondrial outer membrane enzyme glycerol-3-phosphate acyltransferase esterifies an acyl-group to the sn-1 position of sn-glycerol 3-phosphate to form 1-acyl-sn-glycerol 3-phosphate (lysophosphatidic acid or LPA). Third, the enzyme 1-acyl-sn-glycerol-3-phosphate acyltransferase converts LPA into phosphatidic acid (PA or 1,2-diacyl-sn-glycerol 3-phosphate) by esterifying an acyl-group to the sn-2 position of the glycerol backbone. PA is then transferred to the inner mitochondrial membrane to continue cardiolipin synthesis. Fourth, magnesium-dependent phosphatidate cytidylyltransferase catalyzes the conversion of PA into CDP-diacylglycerol. Fifth, CDP-diacylglycerol--glycerol-3-phosphate 3-phosphatidyltransferase synthesizes phosphatidylglycerophosphate (PGP). Sixth, phosphatidylglycerophosphatase and protein-tyrosine phosphatase dephosphorylates PGP to form phosphatidylglycerol (PG). Last, cardiolipin synthase catalyzes the synthesis of cardiolipin by transferring a phosphatidyl group from a second CDP-diacylglycerol to PG. It requires a divalent metal cation cofactor.

References:
PMID 3027100, PMID 3755721, PMID 3015943, PMID 1721057, PMID 16682971, PMID 16141072